Exchange and demand reactions in Bifidobacterium breve
Subsystem of 1685.10 (emmamglass/ProbioticsAndWomensHealth), a genome-scale metabolic model of Bifidobacterium breve. It holds 47 reactions.

Boundary reactions, extracellular, both ways: Co2+; L-Proline; Mn2+; Nicotinamide; Na+; Deoxyadenosine; D-Fructose; Deoxycytidine; Thiamin; Sulfate; L-Valine; L-Cysteine; L-Tyrosine; L-Phenylalanine; Pyridoxol; Phosphate; Citrulline; Cl-; L-Histidine; PAN; H2CO3; Mg; L-Leucine; Ca2+; Riboflavin; L-Asparagine; K+; BIOT; Folate; Fe2+; L-Methionine; L-Tryptophan; H+; H2O; D-mannose-6-phosphate; L-Alanine; L-Arginine; L-Aspartate; L-Glutamine; L-Glutamate; Glycine; L-Isoleucine; L-Lysine; L-Serine; L-Threonine; D-Glucose.

Boundary reactions, cytosol, leaves the system: Biomass.